One subsystem of Staphylococcus aureus subsp. aureus N315 (matthiaskoenig/cy3sbml), a genome-scale metabolic model of Staphylococcus aureus subsp. aureus N315: 4 reactions and 6 genes.
The model file names no subsystems; reactions are grouped by the subsystem or pathway that their identifiers have in BiGG, VMH, KEGG or MetaCyc, so a group may be only a fragment of its pathway.

1. 2-oxoglutarate synthase (rev), EC 1.2.7.3
   Oxidized ferredoxin + 2-Oxoglutarate + H+ + CoA → CO2 + Succinyl-CoA + Reduced ferredoxin  (cytosol)
   Genes: SA_RS06395 and SA_RS06400

2. R pyruvate - carboxylase, EC 6.4.1.1
   Pyruvate + ATP + Bicarbonate → ADP + H+ + Oxaloacetate + Phosphate  (cytosol)
   Genes: SA_RS05455

3. Pyruvate dehydrogenase (dihydrolipoamide dehydrogenase) reversible, EC 1.8.1, 1.8.1.4
   NAD+ + M Dihydrolipoamide - ⇌ M Lipoamide - + H+ + NADH  (cytosol)
   Genes: SA_RS07645 or SA_RS05365

4. oxoglutarate dehydrogenase (lipoamide), EC 1.2.4.2
   M Lipoamide - + 2-Oxoglutarate + H+ → CO2 + M S Succinyldihydrolipoamide -  (cytosol)
   Genes: SA_RS07065

Subsystem: TCA cycle